One subsystem of 376_genome (pavan-kumar-s/community_modelling), a genome-scale metabolic model of an organism or community that the file does not name: 7 reactions and 3 genes.

1. UDPglucose 4-epimerase, EC 5.1.3.2
   UDP-glucose <-> UDP-galactose  (cytosol)
   Genes: NODE_3_366942_365950

2. UTP:alpha-D-galactose-1-phosphate uridylyltransferase, EC 2.7.7.64, 2.7.7.10
   UTP + D-Galactose 1-phosphate <-> PPi + UDP-galactose  (cytosol)
   Genes: NODE_6_347586_348362

3. UDP-N-acetyl-D-glucosamine 4-epimerase, EC 5.1.3.7
   UDP-N-acetylglucosamine <-> UDP-N-acetyl-D-galactosamine  (cytosol)
   Genes: NODE_3_366942_365950

4. ATP:D-galactose 1-phosphotransferase, EC 2.7.1.6
   ATP + Galactose -> H+ + ADP + D-Galactose 1-phosphate  (cytosol)
   Genes: NODE_2_5127_6278

5. dTDPglucose 4-epimerase, EC 5.1.3.2
   dTDPglucose <-> dTDP-galactose  (cytosol)
   Genes: NODE_3_366942_365950

6. ATP:D-galactose 1-phosphotransferase, EC 2.7.1.6
   ATP + beta D-Galactose -> H+ + ADP + D-Galactose 1-phosphate  (cytosol)
   Genes: NODE_2_5127_6278

7. ATP:D-galactose 1-phosphotransferase, EC 2.7.1.6
   ATP + alpha-D-Galactose -> H+ + ADP + D-Galactose 1-phosphate  (cytosol)
   Genes: NODE_2_5127_6278

Subsystem: D-galactose detoxification